lane121s003968_megahit (franciscozorrilla/soil_auxo): Coenzymes and prosthetic groups
Organism: an organism or community that the file does not name
6 reactions and 7 genes.
The model file names no subsystems; reactions are grouped by the subsystem or pathway that their identifiers have in BiGG, VMH, KEGG or MetaCyc, so a group may be only a fragment of its pathway.

1. 4 amino 5 hydroxymethyl 2 methylpyrimidine synthetase (AHMMPS_1)
   5-amino-1-(5-phospho-D-ribosyl)imidazole + H2O → 4-Amino-5-hydroxymethyl-2-methylpyrimidine + Glycolaldehyde + 0.5 O2 + Phosphate  (cytosol)
   Genes: k141_146_flag_0_multi_290_9836_len_423401_121

2. Biotin synthase (BTS_1), EC 2.8.1.6
   Dethiobiotin + 2 Sulfur → Biotin + Hydrogen sulfide  (cytosol)
   Genes: k141_172_flag_0_multi_280_9733_len_876979_167

3. Heme B synthesis reaction (FCLT_2), EC 4.99.1.1
   Fe2+ + Protoporphyrin → 2 H+ + Protoheme  (cytosol)
   Genes: k141_122_flag_0_multi_269_6496_len_158207_79

4. Uroporphyrinogen methyltransferase (UPP3MT_2), EC 2.1.1.107
   2 S-Adenosyl-L-methionine + Uroporphyrinogen III → 2 S-Adenosyl-L-homocysteine + 2 H+ + Dihydrosirohydrochlorin  (cytosol)
   Genes: k141_114_flag_0_multi_271_9910_len_363351_124 or k141_38_flag_0_multi_252_0980_len_494778_229

5. Sirohydrochlorin dehydrogenase  NAD (SHCHD2_1), EC 1.3.1.76
   Nicotinamide adenine dinucleotide + Dihydrosirohydrochlorin → H+ + Nicotinamide adenine dinucleotide - reduced + Sirohydrochlorin  (cytosol)
   Genes: k141_114_flag_0_multi_271_9910_len_363351_122

6. Sirohydrochlorin ferrochetalase (SHCHF_2), EC 4.99.1.4
   Fe2+ + Sirohydrochlorin → 2 H+ + Siroheme  (cytosol)
   Genes: k141_114_flag_0_multi_271_9910_len_363351_123

Genes: k141_146_flag_0_multi_290_9836_len_423401_121, k141_172_flag_0_multi_280_9733_len_876979_167, k141_122_flag_0_multi_269_6496_len_158207_79, k141_114_flag_0_multi_271_9910_len_363351_122, k141_114_flag_0_multi_271_9910_len_363351_123, k141_114_flag_0_multi_271_9910_len_363351_124, k141_38_flag_0_multi_252_0980_len_494778_229